Pathway: Biosynthesis of secondary metabolites - Mycoplasma sp. 1654_15
KEGG pathway mycp01110
Organism: Mycoplasma sp. 1654_15 (Prokaryotes > Bacteria > Mycoplasmatota > Mycoplasma)
Projected from a reference pathway through KEGG orthologs, so not all of it need apply to this organism.
Only part of this genome's gene assignments is listed here.
Class: Pathway map

[Reactions]
- 5-Amino-6-(5'-phospho-D-ribitylamino)uracil <=> 5-Amino-6-(1-D-ribitylamino)uracil. 5-Amino-6-(5'-phospho-D-ribitylamino)uracil + H2O <=> 5-Amino-6-(1-D-ribitylamino)uracil + Orthophosphate (R07280, EC 3.1.3.104). Catalysed by 5-amino-6-(5-phospho-D-ribitylamino)uracil phosphatase: HF996_02280.
- Pyruvate <=> Phosphoenolpyruvate. ATP + Pyruvate <=> ADP + Phosphoenolpyruvate (R00200, EC 2.7.1.40). Catalysed by pyruvate kinase: pyk (HF996_01160).
- Pyruvate <=> Acetyl-CoA. Pyruvate + CoA + NAD+ <=> Acetyl-CoA + CO2 + NADH + H+ (R00209, EC 1.2.1.104). Catalysed by pyruvate dehydrogenase E1 component subunit alpha: pdhA (HF996_01100).
- 2-Phospho-D-glycerate <=> Phosphoenolpyruvate. 2-Phospho-D-glycerate <=> Phosphoenolpyruvate + H2O (R00658, EC 4.2.1.11). Catalysed by enolase 1/2/3: eno (HF996_01340).
- D-Fructose 6-phosphate <=> D-Fructose 1,6-bisphosphate. ATP + D-Fructose 6-phosphate <=> ADP + D-Fructose 1,6-bisphosphate (R00756, EC 2.7.1.11). Catalysed by 6-phosphofructokinase 1: pfkA (HF996_00915).
- D-Fructose 1,6-bisphosphate <=> Glycerone phosphate + D-Glyceraldehyde 3-phosphate (R01068, EC 4.1.2.13). Catalysed by fructose-bisphosphate aldolase, class II: fba (HF996_03430).
- D-Glyceraldehyde 3-phosphate <=> 3-Phospho-D-glyceroyl phosphate. D-Glyceraldehyde 3-phosphate + Orthophosphate + NAD+ <=> 3-Phospho-D-glyceroyl phosphate + NADH + H+ (R01061, EC 1.2.1.12). Catalysed by glyceraldehyde 3-phosphate dehydrogenase (phosphorylating): gap (HF996_00370).
- D-Ribose 5-phosphate <=> D-Ribulose 5-phosphate (R01056, EC 5.3.1.6). Catalysed by ribose 5-phosphate isomerase B: rpiB (HF996_00255).
- Starch <=> Maltose + Dextrin. Starch <=> Dextrin + Maltose (R02112, EC 3.2.1.1). Catalysed by alpha-amylase: HF996_00880.
- Maltodextrin <=> Maltose. Maltodextrin + H2O <=> Maltose (R11262, EC 3.2.1.1). Catalysed by alpha-amylase: HF996_00880.
- AMP <=> ADP. ATP + AMP <=> 2 ADP (R00127, EC 2.7.4.3). Catalysed by adenylate kinase: HF996_01855.
- Xanthosine 5'-phosphate <=> Xanthine. Xanthosine 5'-phosphate + Diphosphate <=> Xanthine + 5-Phospho-alpha-D-ribose 1-diphosphate (R02142, EC 2.4.2.8). Catalysed by hypoxanthine phosphoribosyltransferase: hpt (HF996_03370).
- Xanthosine <=> Xanthine. Xanthosine + Orthophosphate <=> Xanthine + alpha-D-Ribose 1-phosphate (R02297, EC 2.4.2.1). Catalysed by purine-nucleoside phosphorylase: deoD (HF996_00805).
- (S)-Lactate <=> Pyruvate. (S)-Lactate + NAD+ <=> Pyruvate + NADH + H+ (R00703, EC 1.1.1.27). Catalysed by L-lactate dehydrogenase: HF996_00140.

[Other genes on the map]
- plsX (HF996_01195): phosphate acyltransferase [K03621; EC 2.3.1.274]
